Cardiolipin Biosynthesis CL(20:2(11Z,14Z)/16:0/20:5(5Z,8Z,11Z,14Z,17Z)/18:1(9Z)) (SMP0661287)

Organism: Rattus norvegicus
Category: Metabolite Pathway / Metabolic
Propagated by homology from SMP0220754

Description:
Cardiolipin (CL) is an important component of the inner mitochondrial membrane where it constitutes about 20% of the total lipid composition. It is essential for the optimal function of numerous enzymes that are involved in mitochondrial energy metabolism (Wikipedia). Cardiolipin biosynthesis occurs mainly in the mitochondria, but there also exists an alternative synthesis route for CDP-diacylglycerol that takes place in the endoplasmic reticulum. This second route may supplement this pathway. All membrane-localized enzymes are coloured dark green in the image. First, dihydroxyacetone phosphate (or glycerone phosphate) from glycolysis is used by the cytosolic enzyme glycerol-3-phosphate dehydrogenase [NAD(+)] to synthesize sn-glycerol 3-phosphate. Second, the mitochondrial outer membrane enzyme glycerol-3-phosphate acyltransferase esterifies an acyl-group to the sn-1 position of sn-glycerol 3-phosphate to form 1-acyl-sn-glycerol 3-phosphate (lysophosphatidic acid or LPA). Third, the enzyme 1-acyl-sn-glycerol-3-phosphate acyltransferase converts LPA into phosphatidic acid (PA or 1,2-diacyl-sn-glycerol 3-phosphate) by esterifying an acyl-group to the sn-2 position of the glycerol backbone. PA is then transferred to the inner mitochondrial membrane to continue cardiolipin synthesis. Fourth, magnesium-dependent phosphatidate cytidylyltransferase catalyzes the conversion of PA into CDP-diacylglycerol. Fifth, CDP-diacylglycerol--glycerol-3-phosphate 3-phosphatidyltransferase synthesizes phosphatidylglycerophosphate (PGP). Sixth, phosphatidylglycerophosphatase and protein-tyrosine phosphatase dephosphorylates PGP to form phosphatidylglycerol (PG). Last, cardiolipin synthase catalyzes the synthesis of cardiolipin by transferring a phosphatidyl group from a second CDP-diacylglycerol to PG. It requires a divalent metal cation cofactor.

References:
PMID 15057822, PMID 22673903, PMID 15489334, PMID 15632090